Purine metabolism in an organism or community that the file does not name
Subsystem of SRR9206144.asm1 (Gibbons-Lab/2021_microbiome_course_data), a genome-scale metabolic model of an organism or community that the file does not name. It holds 11 reactions and 7 genes.
The model file names no subsystems; reactions are grouped by the subsystem or pathway that their identifiers have in BiGG, VMH, KEGG or MetaCyc, so a group may be only a fragment of its pathway.

1. DGTP:pyruvate 2-O-phosphotransferase, cytosol, EC 2.7.1.40
   DGDP + H+ + Phosphoenolpyruvate => DGTP + Pyruvate  (cytosol)
   Genes: k141_110_141

2. ANTDR
   ATP + Reduced FMN => DATP + FMN C17H19N4O9P + H2O  (cytosol)
   Genes: k141_60_48

3. AP3S
   ADP + ATP + 4 H+ => P1,P3-Bis(5-adenosyl) triphosphate + Diphosphate  (cytosol)
   Genes: k141_22_49

4. TPHAP
   H2O + P1,P3-Bis(5-adenosyl) triphosphate => ADP + AMP + 5 H+  (cytosol)

5. ATAH_1
   Allantoate + H2O <=> (-)-Ureidoglycolate + Urea  (cytosol)

6. Deoxyguanosine kinase, EC 2.7.1.113, 2.7.1.145, 2.7.1.74
   ATP + Deoxyguanosine => ADP + DGMP + H+  (cytosol)
   Genes: k141_60_32

7. GDPDPKE
   ATP + GTP + 6 H+ => AMP + PppGpp  (cytosol)
   Genes: k141_113_9

8. PPGPPDPE
   H2O + PppGpp => GTP + 7 H+ + Diphosphate  (cytosol)
   Genes: k141_113_9

9. Nucleoside diphosphate kinase  ATPIDP, EC 2.7.4.6
   ATP + IDP <=> ADP + ITP  (cytosol)
   Genes: k141_32_48 or k141_42_5

10. RNTR2_2
   Reduced FMN + GTP => DGTP + FMN C17H19N4O9P + H2O  (cytosol)
   Genes: k141_60_48

11. DATP:pyruvate O2-phosphotransferase Purine metabolism EC:2.7.1.40
   DADP + H+ + Phosphoenolpyruvate => DATP + Pyruvate  (cytosol)
   Genes: k141_110_141